SRR9274796.asm1 (Gibbons-Lab/2021_microbiome_course_data): Transport, Inner Membrane (part 2 of 2)
Organism: an organism or community that the file does not name
203 reactions and 95 genes.
The model file names no subsystems; reactions are grouped by the subsystem or pathway that their identifiers have in BiGG, VMH, KEGG or MetaCyc, so a group may be only a fragment of its pathway.

- ATP [cytosol] + H2O [cytosol] + Nitrate [periplasm] → ADP [cytosol] + H+ [cytosol] + Nitrate [cytosol] + Phosphate [cytosol]. Nitrate transport via ABC system (periplasm) (EC 3.6.3.26), encoded by k141_13_15. Rhea 13181, 13182; MetaNetX MNXR101991.
- ATP [cytosol] + H2O [cytosol] + Ornithine [periplasm] → ADP [cytosol] + H+ [cytosol] + Ornithine [cytosol] + Phosphate [cytosol]. Ornithine transport via ABC system (periplasm) (EC 3.6.3.21), encoded by k141_54_140 or (k141_46_3 and k141_54_140) or (k141_46_3 and k141_46_4 and k141_54_140) or (k141_17_32 and k141_17_35 and k141_46_3 and k141_56_85). Rhea 29883, 29884; MetaNetX MNXR102222.
- ATP [cytosol] + H2O [cytosol] + 1,2-didodecanoyl-sn-glycerol 3-phosphate [cytosol] → ADP [cytosol] + H+ [cytosol] + 1,2-didodecanoyl-sn-glycerol 3-phosphate [periplasm] + Phosphate [cytosol]. Phosphatidate transport via ABC system (n-C12:0, periplasm), encoded by k141_15_15. MetaNetX MNXR102304.
- ATP [cytosol] + H2O [cytosol] + 1,2-ditetradecanoyl-sn-glycerol 3-phosphate [cytosol] → ADP [cytosol] + H+ [cytosol] + 1,2-ditetradecanoyl-sn-glycerol 3-phosphate [periplasm] + Phosphate [cytosol]. Phosphatidate transport via ABC system (n-C14:0, periplasm), encoded by k141_15_15. MetaNetX MNXR102305.
- ATP [cytosol] + H2O [cytosol] + 1,2-ditetradec-7-enoyl-sn-glycerol 3-phosphate [cytosol] → ADP [cytosol] + H+ [cytosol] + 1,2-ditetradec-7-enoyl-sn-glycerol 3-phosphate [periplasm] + Phosphate [cytosol]. Phosphatidate transport via ABC system (n-C14:1, periplasm), encoded by k141_15_15. MetaNetX MNXR102306.
- ATP [cytosol] + H2O [cytosol] + 1,2-dihexadecanoyl-sn-glycerol 3-phosphate [cytosol] → ADP [cytosol] + H+ [cytosol] + 1,2-dihexadecanoyl-sn-glycerol 3-phosphate [periplasm] + Phosphate [cytosol]. Phosphatidate transport via ABC system (n-C16:0, periplasm), encoded by k141_15_15. MetaNetX MNXR102307.
- ATP [cytosol] + H2O [cytosol] + 1,2-dihexadec-9-enoyl-sn-glycerol 3-phosphate [cytosol] → ADP [cytosol] + H+ [cytosol] + 1,2-dihexadec-9-enoyl-sn-glycerol 3-phosphate [periplasm] + Phosphate [cytosol]. Phosphatidate transport via ABC system (n-C16:1, periplasm), encoded by k141_15_15. MetaNetX MNXR102308.
- ATP [cytosol] + H2O [cytosol] + 1,2-dioctadecanoyl-sn-glycerol 3-phosphate [cytosol] → ADP [cytosol] + H+ [cytosol] + 1,2-dioctadecanoyl-sn-glycerol 3-phosphate [periplasm] + Phosphate [cytosol]. Phosphatidate transport via ABC system (n-C18:0, periplasm), encoded by k141_15_15. MetaNetX MNXR102309.
- ATP [cytosol] + H2O [cytosol] + 1,2-dioctadec-11-enoyl-sn-glycerol 3-phosphate [cytosol] → ADP [cytosol] + H+ [cytosol] + 1,2-dioctadec-11-enoyl-sn-glycerol 3-phosphate [periplasm] + Phosphate [cytosol]. Phosphatidate transport via ABC system (n-C18:1, periplasm), encoded by k141_15_15. MetaNetX MNXR102310.
- ATP [cytosol] + H2O [cytosol] + Phosphatidylethanolamine (didodecanoyl, n-C12:0) [cytosol] → ADP [cytosol] + H+ [cytosol] + Phosphatidylethanolamine (didodecanoyl, n-C12:0) [periplasm] + Phosphate [cytosol]. Phosphatidylethanolamine transport via ABC system (n-C12:0, periplasm), encoded by k141_15_15. MetaNetX MNXR102441.
- ATP [cytosol] + H2O [cytosol] + Phosphatidylethanolamine (ditetradecanoyl, n-C14:0) [cytosol] → ADP [cytosol] + H+ [cytosol] + Phosphatidylethanolamine (ditetradecanoyl, n-C14:0) [periplasm] + Phosphate [cytosol]. Phosphatidylethanolamine transport via ABC system (n-C14:0, periplasm), encoded by k141_15_15. MetaNetX MNXR102442.
- ATP [cytosol] + H2O [cytosol] + Phosphatidylethanolamine (ditetradec-7-enoyl, n-C14:1) [cytosol] → ADP [cytosol] + H+ [cytosol] + Phosphatidylethanolamine (ditetradec-7-enoyl, n-C14:1) [periplasm] + Phosphate [cytosol]. Phosphatidylethanolamine transport via ABC system (n-C14:1, periplasm), encoded by k141_15_15. MetaNetX MNXR102443.
- ATP [cytosol] + H2O [cytosol] + Phosphatidylethanolamine (dihexadecanoyl, n-C16:0) [cytosol] → ADP [cytosol] + H+ [cytosol] + Phosphatidylethanolamine (dihexadecanoyl, n-C16:0) [periplasm] + Phosphate [cytosol]. Phosphatidylethanolamine transport via ABC system (n-C16:0, periplasm), encoded by k141_15_15. MetaNetX MNXR102444.
- ATP [cytosol] + H2O [cytosol] + Phosphatidylethanolamine (dihexadec-9enoyl, n-C16:1) [cytosol] → ADP [cytosol] + H+ [cytosol] + Phosphatidylethanolamine (dihexadec-9enoyl, n-C16:1) [periplasm] + Phosphate [cytosol]. Phosphatidylethanolamine transport via ABC system (n-C16:1, periplasm), encoded by k141_15_15. MetaNetX MNXR102445.
- ATP [cytosol] + H2O [cytosol] + Phosphatidylethanolamine (dioctadecanoyl, n-C18:0) [cytosol] → ADP [cytosol] + H+ [cytosol] + Phosphatidylethanolamine (dioctadecanoyl, n-C18:0) [periplasm] + Phosphate [cytosol]. Phosphatidylethanolamine transport via ABC system (n-C18:0, periplasm), encoded by k141_15_15. MetaNetX MNXR102450.
- ATP [cytosol] + H2O [cytosol] + Phosphatidylethanolamine (dioctadec-11-enoyl, n-C18:1) [cytosol] → ADP [cytosol] + H+ [cytosol] + Phosphatidylethanolamine (dioctadec-11-enoyl, n-C18:1) [periplasm] + Phosphate [cytosol]. Phosphatidylethanolamine transport via ABC system (n-C18:1, periplasm), encoded by k141_15_15. MetaNetX MNXR102459.
- ATP [cytosol] + H2O [cytosol] + Phosphatidylglycerol (didodecanoyl, n-C12:0) [cytosol] → ADP [cytosol] + H+ [cytosol] + Phosphatidylglycerol (didodecanoyl, n-C12:0) [periplasm] + Phosphate [cytosol]. Phosphatidylglycerol transport via ABC system (n-C12:0, periplasm), encoded by k141_15_15. MetaNetX MNXR102516.
- ATP [cytosol] + H2O [cytosol] + Phosphatidylglycerol (ditetradecanoyl, n-C14:0) [cytosol] → ADP [cytosol] + H+ [cytosol] + Phosphatidylglycerol (ditetradecanoyl, n-C14:0) [periplasm] + Phosphate [cytosol]. Phosphatidylglycerol transport via ABC system (n-C14:0, periplasm), encoded by k141_15_15. MetaNetX MNXR102517.
- ATP [cytosol] + H2O [cytosol] + Phosphatidylglycerol (ditetradec-7-enoyl, n-C14:1) [cytosol] → ADP [cytosol] + H+ [cytosol] + Phosphatidylglycerol (ditetradec-7-enoyl, n-C14:1) [periplasm] + Phosphate [cytosol]. Phosphatidylglycerol transport via ABC system (n-C14:1, periplasm), encoded by k141_15_15. MetaNetX MNXR102518.
- ATP [cytosol] + H2O [cytosol] + Phosphatidylglycerol (dihexadecanoyl, n-C16:0) [cytosol] → ADP [cytosol] + H+ [cytosol] + Phosphatidylglycerol (dihexadecanoyl, n-C16:0) [periplasm] + Phosphate [cytosol]. Phosphatidylglycerol transport via ABC system (n-C16:0, periplasm), encoded by k141_15_15. MetaNetX MNXR102519.
- ATP [cytosol] + H2O [cytosol] + Phosphatidylglycerol (dihexadec-9-enoyl, n-C16:1) [cytosol] → ADP [cytosol] + H+ [cytosol] + Phosphatidylglycerol (dihexadec-9-enoyl, n-C16:1) [periplasm] + Phosphate [cytosol]. Phosphatidylglycerol transport via ABC system (n-C16:1, periplasm), encoded by k141_15_15. MetaNetX MNXR102520.
- ATP [cytosol] + H2O [cytosol] + Phosphatidylglycerol (dioctadecanoyl, n-C18:0) [cytosol] → ADP [cytosol] + H+ [cytosol] + Phosphatidylglycerol (dioctadecanoyl, n-C18:0) [periplasm] + Phosphate [cytosol]. Phosphatidylglycerol transport via ABC system (n-C18:0, periplasm), encoded by k141_15_15. MetaNetX MNXR102521.
- ATP [cytosol] + H2O [cytosol] + Phosphatidylglycerol (dioctadec-11-enoyl, n-C18:1) [cytosol] → ADP [cytosol] + H+ [cytosol] + Phosphatidylglycerol (dioctadec-11-enoyl, n-C18:1) [periplasm] + Phosphate [cytosol]. Phosphatidylglycerol transport via ABC system (n-C18:1, periplasm), encoded by k141_15_15. MetaNetX MNXR102524.
- ATP [cytosol] + H2O [cytosol] + Phosphatidylglycerophosphate (didodecanoyl, n-C12:0) [cytosol] → ADP [cytosol] + H+ [cytosol] + Phosphatidylglycerophosphate (didodecanoyl, n-C12:0) [periplasm] + Phosphate [cytosol]. Phosphatidylglycerophosphate transport via ABC system (n-C12:0, periplasm), encoded by k141_15_15. MetaNetX MNXR102550.
- ATP [cytosol] + H2O [cytosol] + Phosphatidylglycerophosphate (ditetradecanoyl, n-C14:0) [cytosol] → ADP [cytosol] + H+ [cytosol] + Phosphatidylglycerophosphate (ditetradecanoyl, n-C14:0) [periplasm] + Phosphate [cytosol]. Phosphatidylglycerophosphate transport via ABC system (n-C14:0, periplasm), encoded by k141_15_15. MetaNetX MNXR102551.
- ATP [cytosol] + H2O [cytosol] + Phosphatidylglycerophosphate (ditetradec-7-enoyl, n-C14:1) [cytosol] → ADP [cytosol] + H+ [cytosol] + Phosphatidylglycerophosphate (ditetradec-7-enoyl, n-C14:1) [periplasm] + Phosphate [cytosol]. Phosphatidylglycerophosphate transport via ABC system (n-C14:1, periplasm), encoded by k141_15_15. MetaNetX MNXR102552.
- ATP [cytosol] + H2O [cytosol] + Phosphatidylglycerophosphate (dihexadecanoyl, n-C16:0) [cytosol] → ADP [cytosol] + H+ [cytosol] + Phosphatidylglycerophosphate (dihexadecanoyl, n-C16:0) [periplasm] + Phosphate [cytosol]. Phosphatidylglycerophosphate transport via ABC system (n-C16:0, periplasm), encoded by k141_15_15. MetaNetX MNXR102553.
- ATP [cytosol] + H2O [cytosol] + Phosphatidylglycerophosphate (dihexadec-9-enoyl, n-C16:1) [cytosol] → ADP [cytosol] + H+ [cytosol] + Phosphatidylglycerophosphate (dihexadec-9-enoyl, n-C16:1) [periplasm] + Phosphate [cytosol]. Phosphatidylglycerophosphate transport via ABC system (n-C16:1, periplasm), encoded by k141_15_15. MetaNetX MNXR102554.
- ATP [cytosol] + H2O [cytosol] + Phosphatidylglycerophosphate (dioctadecanoyl, n-C18:0) [cytosol] → ADP [cytosol] + H+ [cytosol] + Phosphatidylglycerophosphate (dioctadecanoyl, n-C18:0) [periplasm] + Phosphate [cytosol]. Phosphatidylglycerophosphate transport via ABC system (n-C18:0, periplasm), encoded by k141_15_15. MetaNetX MNXR102555.
- ATP [cytosol] + H2O [cytosol] + Phosphatidylglycerophosphate (dioctadec-11-enoyl, n-C18:1) [cytosol] → ADP [cytosol] + H+ [cytosol] + Phosphatidylglycerophosphate (dioctadec-11-enoyl, n-C18:1) [periplasm] + Phosphate [cytosol]. Phosphatidylglycerophosphate transport via ABC system (n-C18:1, periplasm), encoded by k141_15_15. MetaNetX MNXR102558.
- H+ [periplasm] + L-Phenylalanine [periplasm] → H+ [cytosol] + L-Phenylalanine [cytosol]. L-phenylalanine reversible transport via proton symport (periplasm), encoded by k141_15_40. Rhea 28923, 28924; MetaNetX MNXR102635.
- Sodium [periplasm] + Propionate (n-C3:0) [periplasm] → Sodium [cytosol] + Propionate (n-C3:0) [cytosol]. Na+/Propionate symporter (periplasm), encoded by k141_45_56. MetaNetX MNXR103093.
- ATP [cytosol] + H2O [cytosol] + L-Proline [periplasm] → ADP [cytosol] + H+ [cytosol] + Phosphate [cytosol] + L-Proline [cytosol]. L-proline transport via ABC system (periplasm), encoded by k141_25_8 or k141_54_156 or (k141_17_33 and k141_56_82 and k141_56_84) or (k141_22_45 and k141_22_46 and k141_22_47 and k141_22_48). Rhea 29815, 29816; MetaNetX MNXR103210.
- H+ [periplasm] + L-Proline [periplasm] → H+ [cytosol] + L-Proline [cytosol]. L-proline reversible transport via proton symport (periplasm), encoded by k141_15_40 or k141_56_75. Rhea 28963, 28964; MetaNetX MNXR103211.
- Sodium [periplasm] + L-Proline [periplasm] → Sodium [cytosol] + L-Proline [cytosol]. Na+/Proline-L symporter (periplasm), encoded by k141_45_56. Rhea 28967, 28968; MetaNetX MNXR103197.
- ATP [cytosol] + H2O [cytosol] + Putrescine [periplasm] → ADP [cytosol] + H+ [cytosol] + Phosphate [cytosol] + Putrescine [cytosol]. Putrescine transport via ABC system (periplasm) (EC 3.6.3.31), encoded by k141_13_68 or k141_18_6 or k141_56_14 or k141_63_1 or (k141_13_68 and k141_54_191) or (k141_13_68 and k141_72_32). Rhea 29995, 29996; MetaNetX MNXR103338.
- H+ [periplasm] + Putrescine [periplasm] → H+ [cytosol] + Putrescine [cytosol]. Putrescine transport in via proton symport, encoded by k141_54_172. Rhea 28891, 28892; MetaNetX MNXR103340.
- Quinate [periplasm] ⇌ Quinate [cytosol]. Quinate transport (periplasm), no gene assigned. Rhea 35195, 35196; MetaNetX MNXR103397.
- H+ [periplasm] + Quinate [periplasm] → H+ [cytosol] + Quinate [cytosol]. Quinateproton symport transport, encoded by k141_75_59. MetaNetX MNXR103399.
- 3 hydroxy 5Z 8Z tetradecedienic acid [periplasm] ⇌ 3 hydroxy 5Z 8Z tetradecedienic acid [cytosol]. R 3 Hydroxy acid transport diffusion C142   periplasm, no gene assigned.
- ATP [cytosol] + H2O [cytosol] + D-Ribose [periplasm] → ADP [cytosol] + H+ [cytosol] + Phosphate [cytosol] + D-Ribose [cytosol]. D-ribose transport via ABC system (periplasm) (EC 3.6.3.17), encoded by k141_22_77 or (k141_22_77 and k141_56_97) or (k141_15_9 and k141_56_96 and k141_9_10) or (k141_22_77 and k141_56_94 and k141_56_96) or (k141_56_94 and k141_56_95 and k141_56_96) or (k141_56_94 and k141_56_96 and k141_56_97) or (k141_56_94 and k141_56_95 and k141_56_96 and k141_56_97). Rhea 29903, 29904; MetaNetX MNXR104034.
- ATP [cytosol] + H2O [cytosol] + Salmochelin-S4 [cytosol] → ADP [cytosol] + H+ [cytosol] + Phosphate [cytosol] + Salmochelin-S4 [periplasm]. Salmochelin S4 transport via ABC system periplasm, encoded by k141_15_16. MetaNetX MNXR104260.
- H+ [periplasm] + Shikimate [periplasm] → H+ [cytosol] + Shikimate [cytosol]. Shikimate transport in via proton symport (periplasm), encoded by k141_75_59. Rhea 28971, 28972; MetaNetX MNXR104393.
- ATP [cytosol] + H2O [cytosol] + Sulfite [periplasm] → ADP [cytosol] + H+ [cytosol] + Phosphate [cytosol] + Sulfite [cytosol]. Sulfite transport via ABC system (periplasm), encoded by k141_13_68 or (k141_13_68 and k141_72_32). MetaNetX MNXR104458.
- Phosphoenolpyruvate [cytosol] + Sucrose [periplasm] → Pyruvate [cytosol] + Sucrose 6-phosphate [cytosol]. Sucrose transport via PEP:Pyr  (periplasm), encoded by k141_13_119 or k141_22_138. MetaNetX MNXR104643.
- 2 4 6 Trinitrotoluene [periplasm] → 2 4 6 Trinitrotoluene [cytosol]. Trinitrotoluene transport via diffusion  periplasm to cytosol  irreversible, no gene assigned.
- Phosphoenolpyruvate [cytosol] + Trehalose [periplasm] → Pyruvate [cytosol] + Alpha,alpha'-Trehalose 6-phosphate [cytosol]. Trehalose transport via PEP:Pyr PTS (periplasm) (EC 2.7.1.69), encoded by k141_13_119. MetaNetX MNXR104931.
- H+ [periplasm] + L-Tryptophan [periplasm] → H+ [cytosol] + L-Tryptophan [cytosol]. L-tryptophan reversible transport via proton symport (periplasm), encoded by k141_15_40. Rhea 28879, 28880; MetaNetX MNXR104950.
- H+ [periplasm] + L-Tyrosine [periplasm] → H+ [cytosol] + L-Tyrosine [cytosol]. L-tyrosine reversible transport via proton symport (periplasm), encoded by k141_15_40. Rhea 28875, 28876; MetaNetX MNXR105003.
- 4-Hydroxybenzoate [periplasm] + H+ [periplasm] → 4-Hydroxybenzoate [cytosol] + H+ [cytosol]. UHBZ1t LPAREN pp RPAREN, encoded by k141_72_81. MetaNetX MNXR105109.
- H+ [periplasm] + Urate [periplasm] → H+ [cytosol] + Urate [cytosol]. Uric acid transporter, encoded by k141_57_11.
- H+ [periplasm] + Uracil [periplasm] → H+ [cytosol] + Uracil [cytosol]. Uracil transport in via proton symport (periplasm), encoded by k141_11_59 or k141_57_11. Rhea 29239, 29240; MetaNetX MNXR105148.
- Urea [periplasm] ⇌ Urea [cytosol]. Urea transport via facilitate diffusion (periplasm), encoded by k141_13_118. Rhea 32799, 32800; MetaNetX MNXR105156.
- H+ [periplasm] + Xanthine [periplasm] → H+ [cytosol] + Xanthine [cytosol]. Xanthine transport in via proton symport (periplasm), encoded by k141_11_59 or k141_57_11. Rhea 29663, 29664; MetaNetX MNXR105227.
- ATP [cytosol] + H2O [cytosol] + D-Xylose [periplasm] → ADP [cytosol] + H+ [cytosol] + Phosphate [cytosol] + D-Xylose [cytosol]. D-xylose transport via ABC system (periplasm), encoded by (k141_22_76 and k141_22_77) or (k141_22_76 and k141_22_77 and k141_22_78). Rhea 29899, 29900; MetaNetX MNXR105268.
- H+ [periplasm] + D-Xylose [periplasm] → H+ [cytosol] + D-Xylose [cytosol]. D-xylose transport in via proton symport (periplasm), encoded by k141_9_15. Rhea 28959, 28960; MetaNetX MNXR105271.
- ATP [cytosol] + H2O [cytosol] + (2R,4S)-2-methyl-2,3,3,4-tetrahydroxytetrahydrofuran [periplasm] → ADP [cytosol] + H+ [cytosol] + (2R,4S)-2-methyl-2,3,3,4-tetrahydroxytetrahydrofuran [cytosol] + Phosphate [cytosol]. Autoinducer-2 ABC transporter, encoded by k141_29_9 and k141_56_97.
- (2R,4S)-2-methyl-2,3,3,4-tetrahydroxytetrahydrofuran [cytosol] → (2R,4S)-2-methyl-2,3,3,4-tetrahydroxytetrahydrofuran [periplasm]. Quorum signal AI-2 exporter, no gene assigned.
- Arsenate [periplasm] + H+ [periplasm] → Arsenate [cytosol] + H+ [cytosol]. Arsenate reversible transport via symport (periplasm), encoded by k141_11_65. MetaNetX MNXR96074.
- Arsenate [cytosol] + Sodium [periplasm] → Arsenate [periplasm] + Sodium [cytosol]. Arsenate transporter via sodium antiport (periplasm), encoded by k141_11_3. MetaNetX MNXR96075.
- ATP [cytosol] + Choline [periplasm] + H2O [cytosol] → ADP [cytosol] + Choline [cytosol] + H+ [cytosol] + Phosphate [cytosol]. Choline transport via ABC system (periplasm), encoded by k141_29_13. Rhea 38715, 38716; MetaNetX MNXR96691.
- Choline [cytosol] + H+ [periplasm] → Choline [periplasm] + H+ [cytosol]. Choline transport via proton antiport (periplasm), no gene assigned.
- ATP [cytosol] + D-Carnitine [periplasm] + H2O [cytosol] → ADP [cytosol] + D-Carnitine [cytosol] + H+ [cytosol] + Phosphate [cytosol]. D-carnitine transport via ABC system (periplasm), encoded by k141_25_8. MetaNetX MNXR96902.
- D-Carnitine [cytosol] + L-Carnitine [periplasm] → D-Carnitine [periplasm] + L-Carnitine [cytosol]. L-carnitine/D-carnitine antiporter (periplasm), no gene assigned. MetaNetX MNXR96909.
- D-Carnitine [periplasm] + H+ [periplasm] → D-Carnitine [cytosol] + H+ [cytosol]. D-carnitine outward transport (H+ antiport), encoded by k141_56_75. MetaNetX MNXR96903.
- ATP [cytosol] + Chromate [periplasm] + H2O [cytosol] → ADP [cytosol] + Chromate [cytosol] + H+ [cytosol] + Phosphate [cytosol]. Chromate transport via ABC system (periplasm), encoded by k141_13_68 or (k141_13_68 and k141_72_32). MetaNetX MNXR96912.
- Chromate [cytosol] + H+ [periplasm] → Chromate [periplasm] + H+ [cytosol]. Chromate transport out via proton antiport (cytoplasm to periplasm), no gene assigned. MetaNetX MNXR96913.
- ATP [cytosol] + L-Cysteine [cytosol] + H2O [cytosol] → ADP [cytosol] + L-Cysteine [periplasm] + H+ [cytosol] + Phosphate [cytosol]. L-cysteine export via ABC system (cytoplasm to periplasm) (EC 3.6.3.21), encoded by k141_9_16 or (k141_15_15 and k141_9_16) or (k141_61_1 and k141_9_16). Rhea 29783, 29784; MetaNetX MNXR97026.
- ATP [cytosol] + L-Cysteine [periplasm] + H2O [cytosol] → ADP [cytosol] + L-Cysteine [cytosol] + H+ [cytosol] + Phosphate [cytosol]. L-cysteine uptake via ABC system (periplasm) (EC 3.6.3.21), encoded by (k141_17_32 and k141_17_34 and k141_17_35) or (k141_17_34 and k141_17_35 and k141_46_4). Rhea 29783, 29784; MetaNetX MNXR97025.
- D Arabinose [periplasm] + ATP [cytosol] + H2O [cytosol] → ADP [cytosol] + D Arabinose [cytosol] + H+ [cytosol] + Phosphate [cytosol]. D-arabinose transport via ABC system (periplasm), encoded by k141_22_77 or k141_22_80. MetaNetX MNXR95934.
- D Arabinose [cytosol] + H+ [periplasm] → D Arabinose [periplasm] + H+ [cytosol]. D-arabinose transport via proton antiport (periplasm), no gene assigned. MetaNetX MNXR97149.
- D Arabinose [periplasm] + H+ [periplasm] → D Arabinose [cytosol] + H+ [cytosol]. D-arabinose transport via proton symport (periplasm), encoded by k141_22_139. MetaNetX MNXR97148.
- Formate [periplasm] + H+ [periplasm] → Formate [cytosol] + H+ [cytosol]. Formate transport via proton symport (uptake only, periplasm), encoded by k141_54_51. MetaNetX MNXR99621.
- Formate [cytosol] → Formate [periplasm]. Formate transport via diffusion (cytoplasm to periplasm), encoded by k141_54_51. Rhea 29679, 29680; MetaNetX MNXR99620.
- ATP [cytosol] + Glycine betaine [periplasm] + H2O [cytosol] → ADP [cytosol] + Glycine betaine [cytosol] + H+ [cytosol] + Phosphate [cytosol]. Glycine betaine transport via ABC system (periplasm), encoded by k141_29_13. Rhea 32783, 32784; MetaNetX MNXR100314.
- Glycine betaine [cytosol] + H+ [periplasm] → Glycine betaine [periplasm] + H+ [cytosol]. Glycine betaine transport via proton antiport (periplasm), no gene assigned.
- Glycine betaine [periplasm] + H+ [periplasm] → Glycine betaine [cytosol] + H+ [cytosol]. Glycine betaine transport via proton symport (periplasm), encoded by k141_56_75. MetaNetX MNXR100315.
- Glycine [periplasm] + H+ [periplasm] → Glycine [cytosol] + H+ [cytosol]. Glycine transport in via proton symport (periplasm), encoded by k141_15_36. Rhea 28899, 28900; MetaNetX MNXR100368.
- Glycine [cytosol] ⇌ Glycine [periplasm]. Glycine transport via facillitated diffusion, encoded by k141_13_118.
- ATP [cytosol] + Reduced glutathione [cytosol] + H2O [cytosol] → ADP [cytosol] + Reduced glutathione [periplasm] + H+ [cytosol] + Phosphate [cytosol]. Glutathione export via ABC system (cytoplasm to periplasm), encoded by k141_15_15 or k141_9_16 or (k141_15_15 and k141_9_16) or (k141_61_1 and k141_9_16). Rhea 29787, 29788; MetaNetX MNXR100447.
- ATP [cytosol] + Reduced glutathione [periplasm] + H2O [cytosol] → ADP [cytosol] + Reduced glutathione [cytosol] + H+ [cytosol] + Phosphate [cytosol]. Reduced glutathione via ABC system (periplasm), encoded by (k141_72_51 and k141_72_89 and k141_72_90) or (k141_72_51 and k141_72_88 and k141_72_89 and k141_72_90). Rhea 29787, 29788; MetaNetX MNXR100448.
- ATP [cytosol] + H2O [cytosol] + L-Isoleucine [periplasm] → ADP [cytosol] + H+ [cytosol] + L-Isoleucine [cytosol] + Phosphate [cytosol]. L-isoleucine transport via ABC system (periplasm), encoded by (k141_17_33 and k141_56_82 and k141_56_84) or (k141_22_45 and k141_22_46 and k141_22_47 and k141_22_48). Rhea 29819, 29820; MetaNetX MNXR100821.
- H+ [periplasm] + L-Isoleucine [cytosol] → H+ [cytosol] + L-Isoleucine [periplasm]. L-isoleucine transport out via proton antiport (periplasm), encoded by k141_40_53.
- H+ [periplasm] + L-Isoleucine [periplasm] → H+ [cytosol] + L-Isoleucine [cytosol]. L-isoleucine reversible transport via proton symport (periplasm), encoded by k141_24_8. MetaNetX MNXR100822.
- H+ [periplasm] + Lactose [cytosol] → H+ [cytosol] + Lactose [periplasm]. Lactose transport via proton aniport (periplasm), no gene assigned. Rhea 28863, 28864; MetaNetX MNXR101026.
- H+ [periplasm] + Lactose [periplasm] → H+ [cytosol] + Lactose [cytosol]. Lactose transport via proton symport (periplasm), encoded by k141_17_62. Rhea 28867, 28868; MetaNetX MNXR101025.
- ATP [cytosol] + H2O [cytosol] + L-Leucine [periplasm] → ADP [cytosol] + H+ [cytosol] + L-Leucine [cytosol] + Phosphate [cytosol]. L-leucine transport via ABC system (periplasm), encoded by (k141_17_33 and k141_56_82 and k141_56_84) or (k141_22_45 and k141_22_46 and k141_22_47 and k141_22_48). Rhea 29807, 29808; MetaNetX MNXR101054.
- H+ [periplasm] + L-Leucine [cytosol] → H+ [cytosol] + L-Leucine [periplasm]. L-leucine transport out via proton antiport (periplasm), encoded by k141_40_53.
- H+ [periplasm] + L-Leucine [periplasm] → H+ [cytosol] + L-Leucine [cytosol]. L-leucine reversible transport via proton symport (periplasm), encoded by k141_24_8. MetaNetX MNXR101055.
- ATP [cytosol] + H2O [cytosol] + L-Methionine [periplasm] → ADP [cytosol] + H+ [cytosol] + L-Methionine [cytosol] + Phosphate [cytosol]. L-methionine transport via ABC system (periplasm), encoded by k141_11_8 or (k141_11_8 and k141_11_9) or (k141_17_33 and k141_56_82 and k141_56_84). Rhea 29779, 29780; MetaNetX MNXR101489.
- H+ [periplasm] + L-Methionine [cytosol] → H+ [cytosol] + L-Methionine [periplasm]. L-methionine tranport out via proton antiport (periplasm), encoded by k141_40_53.
- Manganese [cytosol] → Manganese [periplasm]. Manganese transport in via permease (no H+), encoded by k141_13_97.
- H+ [periplasm] + Manganese [periplasm] → H+ [cytosol] + Manganese [cytosol]. Manganese (Mn+2) transport in via proton symport (periplasm), encoded by k141_54_63 or k141_9_5. Rhea 29007, 29008; MetaNetX MNXR101681.
- ATP [cytosol] + H2O [cytosol] + Spermidine [periplasm] → ADP [cytosol] + H+ [cytosol] + Phosphate [cytosol] + Spermidine [cytosol]. Spermidine transport via ABC system (periplasm) (EC 3.6.3.31), encoded by k141_13_68 or k141_18_6 or (k141_13_68 and k141_54_191) or (k141_13_68 and k141_72_32). Rhea 29999, 30000; MetaNetX MNXR104494.
- H+ [periplasm] + Spermidine [cytosol] → H+ [cytosol] + Spermidine [periplasm]. Spermidine transport out via proton antiport (periplasm), no gene assigned. Rhea 28735, 28736; MetaNetX MNXR104497.
- ATP [cytosol] + H2O [cytosol] + L-Threonine [periplasm] → ADP [cytosol] + H+ [cytosol] + Phosphate [cytosol] + L-Threonine [cytosol]. L-threonine transport via ABC system (periplasm), encoded by k141_22_45 and k141_22_46 and k141_22_47 and k141_22_48. MetaNetX MNXR104849.
- H+ [periplasm] + L-Threonine [cytosol] → H+ [cytosol] + L-Threonine [periplasm]. L-threonine efflux transport via proton antiport (periplasm), encoded by k141_40_49. Rhea 28995, 28996; MetaNetX MNXR104851.
- ATP [cytosol] + H2O [cytosol] + L-Valine [periplasm] → ADP [cytosol] + H+ [cytosol] + Phosphate [cytosol] + L-Valine [cytosol]. L-valine transport via ABC system (periplasm), encoded by (k141_17_33 and k141_56_82 and k141_56_84) or (k141_22_45 and k141_22_46 and k141_22_47 and k141_22_48). Rhea 29803, 29804; MetaNetX MNXR105187.
- H+ [periplasm] + L-Valine [cytosol] → H+ [cytosol] + L-Valine [periplasm]. L-valine transport out via proton antiport (periplasm), encoded by k141_40_53.
- H+ [periplasm] + L-Valine [periplasm] → H+ [cytosol] + L-Valine [cytosol]. L-valine reversible transport via proton symport (periplasm), encoded by k141_24_8. MetaNetX MNXR105188.